One subsystem of SRR9220676.asm1 (Gibbons-Lab/2021_microbiome_course_data), a genome-scale metabolic model of an organism or community that the file does not name: 4 reactions and 1 gene.
The model file names no subsystems; reactions are grouped by the subsystem or pathway that their identifiers have in BiGG, VMH, KEGG or MetaCyc, so a group may be only a fragment of its pathway.

1. Alpha-glucuronidase, de-branching xylan
   H2O + Xylan (4 backbone units, 1 glcur side chain) <-> D-Glucuronate + Xylotetraose  (cytosol)

2. Exo-xylosidase
   3 H2O + Xylotetraose <-> 4 D-Xylose  (cytosol)
   Genes: k141_16_12

3. Exo-xylosidase
   2 H2O + Xylotriose <-> 3 D-Xylose  (cytosol)
   Genes: k141_16_12

4. Exo-xylosidase
   H2O + Xylobiose <-> 2 D-Xylose  (cytosol)
   Genes: k141_16_12

Subsystem: Xylan Metabolism